One subsystem of 2015_08_06_model (marichards/methanococcus), a genome-scale metabolic model of an organism or community that the file does not name: 6 reactions and 4 genes.

- Acetyl-CoA + H2O + Acetoacetyl-CoA => H + CoA + HMG-CoA in the cytosol. (S)-3-Hydroxy-3-methylglutaryl-CoA acetoacetyl-CoA-lyase (EC 2.3.3.10, 4.1.3.5), encoded by mmp1211.
- 2 H + 2 NADPH + HMG-CoA => CoA + 2 NADP + Mevalonic_acid in the cytosol. (R)-Mevalonate:NADP+ oxidoreductase (CoA acylating) (EC 1.1.1.34), encoded by mmp0087.
- ATP + Mevalonic_acid <=> ADP + 5-phosphomevalonate in the cytosol. ATP:(R)-mevalonate 5-phosphotransferase (EC 2.7.1.36), encoded by mmp1335.
- ATP + 5-phosphomevalonate => ADP + 5-diphosphomevalonate in the cytosol. ATP:(R)-5-phosphomevalonate phosphotransferase (EC 2.7.4.2), encoded by mmp1335.
- ATP + 5-diphosphomevalonate => CO2 + Phosphate + ADP + Isopentenyldiphosphate in the cytosol. ATP:(R)-5-diphosphomevalonate carboxy-lyase (dehydrating) (EC 4.1.1.33), no gene assigned.
- Isopentenyldiphosphate <=> DMAPP in the cytosol. Isopentenyl-diphosphate delta3-delta2-isomerase (EC 5.3.3.2), encoded by mmp0043.

Genes: mmp1335, mmp0043, mmp1211, mmp0087

Subsystem: Isoprenoid Biosynthesis; Archaeal Lipids